One subsystem of bin_013 (David-Lee86/min-com-choc), a genome-scale metabolic model of an organism or community that the file does not name: 3 reactions and 4 genes.

- chorismate → isochorismate in the cytosol. Chorismate hydroxymutase, encoded by (bin_013_contig35_7799_8563_-) or (bin_013_contig35_8518_8979_-).
- H2O + isochorismate → pyruvate + (2S,3S)-2,3-dihydroxy-2,3-dihydrobenzoate in the cytosol. Isochorismate pyruvate-hydrolase, encoded by bin_013_contig35_5308_6159_-.
- (2S,3S)-2,3-dihydroxy-2,3-dihydrobenzoate + NAD+ → 2,3-dihydroxybenzoate + NADH + H+ in the cytosol. 2,3-dihydro-2,3-dihydroxybenzoate:NAD+ oxidoreductase, encoded by bin_013_contig35_4553_5206_-.

Subsystem: 2,3-dihydroxybenzoate biosynthesis